One subsystem of Path2Models BMID000000142226, a genome-scale metabolic model of Azoarcus sp. KH32C: 2 reactions and 4 genes.
The model assigns no subsystems; reactions are grouped by the KEGG pathway of their KEGG reaction, so a group may be only a fragment of its pathway. Arrows are two-way because the pipeline did not curate directions.

reaction | equation | compartment | EC | gene rule | PMID
trans-2-Methyl-5-isopropylhexa-2,5-dienoyl-CoA hydro-lyase | 3-Hydroxy-2,6-dimethyl-5-methylene-heptanoyl-CoA <-> trans-2-Methyl-5-isopropylhexa-2,5-dienoyl-CoA + H2O | intracellular | 4.2.1.17 | AZKH_0739 or AZKH_1857 or AZKH_4266 or AZKH_4506 | -
cis-2-Methyl-5-isopropylhexa-2,5-dienoyl-CoA hydro-lyase | 3-Hydroxy-2,6-dimethyl-5-methylene-heptanoyl-CoA <-> cis-2-Methyl-5-isopropylhexa-2,5-dienoyl-CoA + H2O | intracellular | 4.2.1.17 | AZKH_0739 or AZKH_1857 or AZKH_4266 or AZKH_4506 | -

Genes: AZKH_0739, AZKH_1857, AZKH_4266, AZKH_4506

Subsystem: Limonene and pinene degradation